# De Novo Triacylglycerol Biosynthesis TG(14:1(9Z)/14:1(9Z)/18:2(9Z,12Z)) (SMP0073094, PW074110)

Organism: Bos taurus
Category: Metabolic

## Description
A triglyceride (TG, triacylglycerol, TAG, or triacylglyceride) is an ester derived from glycerol and three fatty acids. Triglycerides are the main constituents of body fat in humans and other animals, as well as vegetable fat. They are also present in the blood to enable the bidirectional transference of adipose fat and blood glucose from the liver, and are a major component of human skin oils (Wikipedia). De novo biosynthesis of triglycerides is also known as the phosphatidic acid pathway, and it is mainly associated with the liver and adipose tissue. All membrane-localized enzymes are coloured dark green in the image. First, dihydroxyacetone phosphate (or glycerone phosphate) from glycolysis is used by the cytosolic enzyme glycerol-3-phosphate dehydrogenase [NAD(+)] to synthesize sn-glycerol 3-phosphate. Second, the mitochondrial outer membrane enzyme glycerol-3-phosphate acyltransferase esterifies an acyl-group to the sn-1 position of sn-glycerol 3-phosphate to form 1-acyl-sn-glycerol 3-phosphate (lysophosphatidic acid or LPA). The next three steps are localized to the endoplasmic reticulum membrane. The enzyme 1-acyl-sn-glycerol-3-phosphate acyltransferase converts LPA into phosphatidic acid (1,2-diacyl-sn-glycerol 3-phosphate) by esterifying an acyl-group to the sn-2 position of the glycerol backbone. Next, magnesium-dependent phosphatidate phosphatase catalyzes the conversion of phosphatidic acid into diacylglycerol. Last, the enzyme diacylglycerol O-acyltransferase synthesizes triacylglycerol from diacylglycerol and a fatty acyl-CoA.

## Proteins
Glycerol-3-phosphate dehydrogenase [NAD(+)], cytoplasmic (GPD1, Q5EA88); Dihydroxyacetone phosphate acyltransferase (GNPAT, A4IF87); Lipin 1 (LPIN1, E1BPE8); Diacylglycerol O-acyltransferase 1 (DGAT1, Q8MK44); 1-acyl-sn-glycerol-3-phosphate acyltransferase alpha (AGPAT1, Q95JH2)

## Metabolites
Coenzyme A; DG(14:1(9Z)/14:1(9Z)/0:0); Dihydroxyacetone phosphate; Glycerol 3-phosphate; Hydrogen Ion; LPA(14:1(9Z)/0:0); Linoleoyl-CoA; Myristoleoyl-CoA; NAD; NADH; PA(14:1(9Z)/14:1(9Z)); Phosphate; TG(14:1(9Z)/14:1(9Z)/18:2(9Z,12Z)); Water

## Steps
1. NADH + Dihydroxyacetone phosphate + Hydrogen Ion => NAD + Glycerol 3-phosphate; catalyst: Glycerol-3-phosphate dehydrogenase [NAD(+)], cytoplasmic (GPD1)
2. Myristoleoyl-CoA + Glycerol 3-phosphate => Coenzyme A + LPA(14:1(9Z)/0:0); catalyst: Dihydroxyacetone phosphate acyltransferase (GNPAT)
3. Transport: LPA(14:1(9Z)/0:0) [Mitochondrial Outer Membrane] => LPA(14:1(9Z)/0:0) [Endoplasmic Reticulum Membrane]
4. Myristoleoyl-CoA + LPA(14:1(9Z)/0:0) => Coenzyme A + PA(14:1(9Z)/14:1(9Z)); catalyst: 1-acyl-sn-glycerol-3-phosphate acyltransferase alpha (AGPAT1)
5. Water + PA(14:1(9Z)/14:1(9Z)) => DG(14:1(9Z)/14:1(9Z)/0:0) + Phosphate; catalyst: Lipin 1 (LPIN1)
6. Linoleoyl-CoA + DG(14:1(9Z)/14:1(9Z)/0:0) => Coenzyme A + TG(14:1(9Z)/14:1(9Z)/18:2(9Z,12Z)); catalyst: Diacylglycerol O-acyltransferase 1 (DGAT1)

## Linked pathways
Glycolysis via Dihydroxyacetone phosphate